Valine, leucine, and isoleucine metabolism in Ruminococcaceae nov ERR1204059
Subsystem of AGORA2 Ruminococcaceae nov ERR1204059, a genome-scale metabolic model of Ruminococcaceae nov ERR1204059, version 2.01. It holds 22 reactions and 15 genes.

reaction | equation | compartment | EC | gene rule | PMID
(R)-2,3-Dihydroxy-3-methylpentanoate:NADP+ oxidoreductase | (R)-2,3-Dihydroxy-3-methylpentanoate + NADP+ <=> (R)-3-Hydroxy-3-methyl-2-oxopentanoate + H+ + NADPH | cytosol | 1.1.1.86 | ERR1204059.contigs.RAST.CDS.1657 | -
(S)-2-Aceto-2-hydroxybutanoate isomerase | (S)-2-Aceto-2-hydroxybutanoate <=> (R)-3-Hydroxy-3-methyl-2-oxopentanoate | cytosol | 1.1.1.86, 5.4.99.3 | ERR1204059.contigs.RAST.CDS.1657 | -
acyl-CoA dehydrogenase (Isobutiryl-CoA) | 2 isobutyryl-CoA(4-) + O2 => 2 2-Methylprop-2-enoyl-CoA + 2 H2O | cytosol | 1.3.8.1 | ERR1204059.contigs.RAST.CDS.1270 or ERR1204059.contigs.RAST.CDS.2166 or ERR1204059.contigs.RAST.CDS.2169 | -
dihydroxy-acid dehydratase (2,3-dihydroxy-3-methylbutanoate) | (R)-2,3-Dihydroxy-3-methylbutanoate => 3-methyl-2-oxobutanoate + H2O | cytosol | 4.2.1.9 | ERR1204059.contigs.RAST.CDS.1293 | -
3-methyl-2-oxobutanoate synthase | 3-Carboxy-3-hydroxy-4-methylpentanoate + CoA + H+ <=> 3-methyl-2-oxobutanoate + Acetyl-CoA + H2O | cytosol | 2.3.3.13, 4.1.3.12 | ERR1204059.contigs.RAST.CDS.829 | -
Valine Transaminase | 2-Oxoglutarate + L-valine <=> 3-methyl-2-oxobutanoate + L-glutamate | cytosol | 2.6.1.42, 2.6.1.6 | ERR1204059.contigs.RAST.CDS.553 | -
Isoleucine Transaminase | 2-Oxoglutarate + L-isoleucine <=> 3-methyl-2-oxopentanoate + L-glutamate | cytosol | 2.6.1.42 | ERR1204059.contigs.RAST.CDS.553 | -
2-oxoisovalerate dehydrogenase (acylating; 3-methyl-2-oxopentanoate) | 3-methyl-2-oxopentanoate + CoA + NAD+ => 2-methylbutanoyl-CoA(4-) + CO2 + NADH | cytosol | 1.2.1.25 | - | -
(S)-2-methylbutanoyl-CoA:oxygen 2,3-oxidoreductase | 2 2-methylbutanoyl-CoA(4-) + O2 => 2 2-methylcrotonoyl-CoA(4-) + 2 H2O | cytosol | 1.3.8.1 | ERR1204059.contigs.RAST.CDS.2169 or ERR1204059.contigs.RAST.CDS.2166 or ERR1204059.contigs.RAST.CDS.1270 | -
Leucine Transaminase | 2-Oxoglutarate + L-leucine <=> 4-methyl-2-oxopentanoate + L-glutamate | cytosol | 2.6.1.42, 2.6.1.6, 2.6.1.67 | ERR1204059.contigs.RAST.CDS.553 | -
2-oxoisovalerate dehydrogenase (acylating; 4-methyl-2-oxopentaoate) | 4-methyl-2-oxopentanoate + CoA + NAD+ <=> CO2 + Isovaleryl-CoA + NADH | cytosol | 1.2.1.25 | - | -
Dihydroxy-acid dehydratase (2,3-dihydroxy-3-methylpentanoate) | (R)-2,3-Dihydroxy-3-methylpentanoate => 3-methyl-2-oxopentanoate + H2O | cytosol | 4.2.1.9 | ERR1204059.contigs.RAST.CDS.1293 | -
3-isopropylmalate dehydrogenase (EC 1.1.1.85) | 3-Carboxy-2-hydroxy-4-methylpentanoate + NAD+ <=> 3-Carboxy-4-methyl-2-oxopentanoate + H+ + NADH | cytosol | 1.1.1.85 | ERR1204059.contigs.RAST.CDS.440 | -
3-isopropylmalate dehydratase | 3-Carboxy-2-hydroxy-4-methylpentanoate <=> 2-Isopropylmaleate + H2O | cytosol | 4.2.1.33 | ERR1204059.contigs.RAST.CDS.439 or ERR1204059.contigs.RAST.CDS.438 or (ERR1204059.contigs.RAST.CDS.439 and ERR1204059.contigs.RAST.CDS.438) | -
2-isopropylmalate hydratase | 2-Isopropylmaleate + H2O <=> 3-Carboxy-3-hydroxy-4-methylpentanoate | cytosol | 4.2.1.33 | ERR1204059.contigs.RAST.CDS.439 or ERR1204059.contigs.RAST.CDS.438 or (ERR1204059.contigs.RAST.CDS.439 and ERR1204059.contigs.RAST.CDS.438) | -
ketol-acid reductoisomerase (2,3-dihydroxy-3-methylbutanoate) | (R)-2,3-Dihydroxy-3-methylbutanoate + NADP+ <=> (S)-2-Acetolactate + H+ + NADPH | cytosol | 1.1.1.86 | ERR1204059.contigs.RAST.CDS.1657 | -
2-Acetolactate pyruvate-lyase (carboxylating) | (S)-2-Acetolactate + Thiamine diphosphate <=> Hydroxy ethyl Thiamin diphosphate + Pyruvate | cytosol | 2.2.1.6 | (ERR1204059.contigs.RAST.CDS.1658 or ERR1204059.contigs.RAST.CDS.1660) and (ERR1204059.contigs.RAST.CDS.1661 or ERR1204059.contigs.RAST.CDS.1659) | -
(S)-2-Aceto-2-hydroxybutanoate pyruvate-lyase (carboxylating) | 2-Oxobutanoate + Hydroxy ethyl Thiamin diphosphate <=> (S)-2-Aceto-2-hydroxybutanoate + Thiamine diphosphate | cytosol | 2.2.1.6 | (ERR1204059.contigs.RAST.CDS.1659 or ERR1204059.contigs.RAST.CDS.1661) and (ERR1204059.contigs.RAST.CDS.1660 or ERR1204059.contigs.RAST.CDS.1658) | -
pyruvatethiamin diphosphate acetaldehydetransferase | H+ + Pyruvate + Thiamine diphosphate => CO2 + Hydroxy ethyl Thiamin diphosphate | cytosol | 2.2.1.6 | (ERR1204059.contigs.RAST.CDS.1658 or ERR1204059.contigs.RAST.CDS.1660) and (ERR1204059.contigs.RAST.CDS.1659 or ERR1204059.contigs.RAST.CDS.1661) | -
(S)-2-Acetolactate isomerase | (S)-2-Acetolactate <=> 2-Oxo-3-hydroxyisovalerate | cytosol | 5.4.99.3, 1.1.1.86 | ERR1204059.contigs.RAST.CDS.1657 | -
ketol-acid reductoisomerase (2,3-dihydroxy-3-methylbutanoate) | (R)-2,3-Dihydroxy-3-methylbutanoate + NADP+ <=> 2-Oxo-3-hydroxyisovalerate + H+ + NADPH | cytosol | 1.1.1.86 | ERR1204059.contigs.RAST.CDS.1657 | -
2-Methylacetyl-CoA thiolase | 2-methylacetoacetyl-CoA(4-) + CoA => Acetyl-CoA + Propanoyl-CoA | cytosol | 2.3.1.16 | ERR1204059.contigs.RAST.CDS.780 | -

Genes: ERR1204059.contigs.RAST.CDS.1657, ERR1204059.contigs.RAST.CDS.829, ERR1204059.contigs.RAST.CDS.1659, ERR1204059.contigs.RAST.CDS.1661, ERR1204059.contigs.RAST.CDS.1660, ERR1204059.contigs.RAST.CDS.1658, ERR1204059.contigs.RAST.CDS.2169, ERR1204059.contigs.RAST.CDS.2166, ERR1204059.contigs.RAST.CDS.1270, ERR1204059.contigs.RAST.CDS.1293, ERR1204059.contigs.RAST.CDS.553, ERR1204059.contigs.RAST.CDS.440, ERR1204059.contigs.RAST.CDS.439, ERR1204059.contigs.RAST.CDS.438, ERR1204059.contigs.RAST.CDS.780